Cardiolipin Biosynthesis CL(10:0/17:0/17:0/i-19:0) (SMP0600257)

Organism: Rattus norvegicus
Category: Metabolite Pathway / Metabolic
Propagated by homology from SMP0178396

Description:
Cardiolipin (CL) is an important component of the inner mitochondrial membrane where it constitutes about 20% of the total lipid composition. It is essential for the optimal function of numerous enzymes that are involved in mitochondrial energy metabolism (Wikipedia). Cardiolipin biosynthesis occurs mainly in the mitochondria, but there also exists an alternative synthesis route for CDP-diacylglycerol that takes place in the endoplasmic reticulum. This second route may supplement this pathway. All membrane-localized enzymes are coloured dark green in the image. First, dihydroxyacetone phosphate (or glycerone phosphate) from glycolysis is used by the cytosolic enzyme glycerol-3-phosphate dehydrogenase [NAD(+)] to synthesize sn-glycerol 3-phosphate. Second, the mitochondrial outer membrane enzyme glycerol-3-phosphate acyltransferase esterifies an acyl-group to the sn-1 position of sn-glycerol 3-phosphate to form 1-acyl-sn-glycerol 3-phosphate (lysophosphatidic acid or LPA). Third, the enzyme 1-acyl-sn-glycerol-3-phosphate acyltransferase converts LPA into phosphatidic acid (PA or 1,2-diacyl-sn-glycerol 3-phosphate) by esterifying an acyl-group to the sn-2 position of the glycerol backbone. PA is then transferred to the inner mitochondrial membrane to continue cardiolipin synthesis. Fourth, magnesium-dependent phosphatidate cytidylyltransferase catalyzes the conversion of PA into CDP-diacylglycerol. Fifth, CDP-diacylglycerol--glycerol-3-phosphate 3-phosphatidyltransferase synthesizes phosphatidylglycerophosphate (PGP). Sixth, phosphatidylglycerophosphatase and protein-tyrosine phosphatase dephosphorylates PGP to form phosphatidylglycerol (PG). Last, cardiolipin synthase catalyzes the synthesis of cardiolipin by transferring a phosphatidyl group from a second CDP-diacylglycerol to PG. It requires a divalent metal cation cofactor.

References:
PMID 15057822, PMID 22673903, PMID 15489334, PMID 15632090